AGORA2 Escherichia coli KTE232: Glycerophospholipid metabolism (part 2 of 2)
Organism: Escherichia coli KTE232
197 reactions and 71 genes.

100. isotetradecanoyl-phosphatidate cytidylyltransferase (DASYNI14), EC 2.7.7.41
   CTP + proton + 1,2-diisotetradecanoyl-sn-glycerol 3-phosphate (12-methyl-tridecanoyl, iso-C14) -> CDP-1,2-diisotetradecanoylglycerol (12-methyl-tridecanoyl, iso-C14) + Diphosphate  (cytosol)
   Genes: WP_032144348.1 or WGQ_RS21010 or WGQ_RS14885

101. isotetradecanoyl-CDPdiacylglycerolsn-glycerol-3-phosphate 3-phosphatidyltransferase (PGSAI14), EC 2.7.8.5
   CDP-1,2-diisotetradecanoylglycerol (12-methyl-tridecanoyl, iso-C14) + Glycerol 3-phosphate -> CMP + proton + Phosphatidylglycerophosphate (12-methyltridecanoyl, iso-C14)  (cytosol)
   Genes: WGQ_RS12275 or WGQ_RS14890 or WP_001160187.1

102. isotetradecanoyl-Phosphatidylglycerophosphate phosphohydrolase (PGPPI14), EC 3.1.3.27
   Water + Phosphatidylglycerophosphate (12-methyltridecanoyl, iso-C14) -> Phosphatidylglycerol (12-methyltridecanoyl, iso-C14) + hydrogenphosphate  (cytosol)
   Genes: (WGQ_RS19380 or WP_000154044.1) or (WGQ_RS15380 or WP_001256540.1)

103. isotetradecanoyl-CDPdiacylglycerol-serine O-phosphatidyltransferase (PSSAI14), EC 2.7.8.8
   CDP-1,2-diisotetradecanoylglycerol (12-methyl-tridecanoyl, iso-C14) + L-serine -> CMP + proton + Phosphatidylserine (12-methyl-tridecanoyl, iso-C14)  (cytosol)
   Genes: WGQ_RS08810

104. isotetradecanoyl-phosphatidylserine decarboxylase (PSDI14), EC 4.1.1.65
   proton + Phosphatidylserine (12-methyl-tridecanoyl, iso-C14) -> Carbon dioxide + Phosphatidylethanolamine (12-methyl-tridecanoyl, iso-C14)  (cytosol)
   Genes: WGQ_RS00985

105. isopentadecanoyl-glycerol-3-phosphate O-acyltransferase (G3PATI15), EC 2.3.1.15
   Glycerol 3-phosphate + proton + fa3coa,Iso-C15:0 CoA Isopentadecanoyl-CoA -> 1-isopentadecanoyl-sn-glycerol 3-phosphate (13-methyl-tetradecanoyl, iso-C15) + Coenzyme A  (cytosol)
   Genes: (WGQ_RS01615 or WP_001544110.1) or (WGQ_RS06515 and WGQ_RS16265)

106. isopentadecanoyl-1-acylglycerol-3-phosphate O-acyltransferase (ACOAAGPATI15), EC 2.3.1.51
   1-isopentadecanoyl-sn-glycerol 3-phosphate (13-methyl-tetradecanoyl, iso-C15) + fa3coa,Iso-C15:0 CoA Isopentadecanoyl-CoA -> Coenzyme A + proton + 1,2-diisopentadecanoyl-sn-glycerol 3-phosphate (13-methyl-tetradecanoyl, iso-C15)  (cytosol)
   Genes: WGQ_RS06705 or WP_000965722.1

107. isopentadecanoyl-phosphatidate cytidylyltransferase (DASYNI15), EC 2.7.7.41
   CTP + proton + 1,2-diisopentadecanoyl-sn-glycerol 3-phosphate (13-methyl-tetradecanoyl, iso-C15) -> CDP-1,2-diisopentadecanoylglycerol (13-methyl-tetradecanoyl, iso-C15) + Diphosphate  (cytosol)
   Genes: WGQ_RS21010 or WP_032144348.1 or WGQ_RS14885

108. isopentadecanoyl-CDPdiacylglycerolsn-glycerol-3-phosphate 3-phosphatidyltransferase (PGSAI15), EC 2.7.8.5
   CDP-1,2-diisopentadecanoylglycerol (13-methyl-tetradecanoyl, iso-C15) + Glycerol 3-phosphate -> CMP + proton + Phosphatidylglycerophosphate (13-methyltetradecanoyl, iso-C15)  (cytosol)
   Genes: WGQ_RS12275 or WP_001160187.1 or WGQ_RS14890

109. isopentadecanoyl-Phosphatidylglycerophosphate phosphohydrolase (PGPPI15), EC 3.1.3.27
   Water + Phosphatidylglycerophosphate (13-methyltetradecanoyl, iso-C15) -> Phosphatidylglycerol (13-methyltetradecanoyl, iso-C15) + hydrogenphosphate  (cytosol)
   Genes: (WP_000154044.1 or WGQ_RS19380) or (WGQ_RS15380 or WP_001256540.1)

110. isopentadecanoyl-CDPdiacylglycerol-serine O-phosphatidyltransferase (PSSAI15), EC 2.7.8.8
   CDP-1,2-diisopentadecanoylglycerol (13-methyl-tetradecanoyl, iso-C15) + L-serine -> CMP + proton + Phosphatidylserine (13-methyl-tetradecanoyl, iso-C15)  (cytosol)
   Genes: WGQ_RS08810

111. isopentadecanoyl-phosphatidylserine decarboxylase (PSDI15), EC 4.1.1.65
   proton + Phosphatidylserine (13-methyl-tetradecanoyl, iso-C15) -> Carbon dioxide + Phosphatidylethanolamine (13-methyl-tetradecanoyl, iso-C15)  (cytosol)
   Genes: WGQ_RS00985

112. isohexadecanoyl-glycerol-3-phosphate O-acyltransferase (G3PATI16), EC 2.3.1.15
   Glycerol 3-phosphate + proton + fa6coa,Iso-C16:0 CoA Isohexadecanoyl-CoA -> 1-isohexadecanoyl-sn-glycerol 3-phosphate (14-methyl-pentadecanoyl, iso-C16) + Coenzyme A  (cytosol)
   Genes: (WP_001544110.1 or WGQ_RS01615) or (WGQ_RS16265 and WGQ_RS06515)

113. isohexadecanoyl-1-acylglycerol-3-phosphate O-acyltransferase (ACOAAGPATI16), EC 2.3.1.51
   1-isohexadecanoyl-sn-glycerol 3-phosphate (14-methyl-pentadecanoyl, iso-C16) + fa6coa,Iso-C16:0 CoA Isohexadecanoyl-CoA -> Coenzyme A + proton + 1,2-diisohexadecanoyl-sn-glycerol 3-phosphate (14-methyl-pentadecanoyl, iso-C16)  (cytosol)
   Genes: WGQ_RS06705 or WP_000965722.1

114. isohexadecanoyl-phosphatidate cytidylyltransferase (DASYNI16), EC 2.7.7.41
   CTP + proton + 1,2-diisohexadecanoyl-sn-glycerol 3-phosphate (14-methyl-pentadecanoyl, iso-C16) -> CDP-1,2-diisohexadecanoylglycerol (14-methyl-pentadecanoyl, iso-C16) + Diphosphate  (cytosol)
   Genes: WGQ_RS21010 or WP_032144348.1 or WGQ_RS14885

115. isohexadecanoyl-CDPdiacylglycerolsn-glycerol-3-phosphate 3-phosphatidyltransferase (PGSAI16), EC 2.7.8.5
   CDP-1,2-diisohexadecanoylglycerol (14-methyl-pentadecanoyl, iso-C16) + Glycerol 3-phosphate -> CMP + proton + Phosphatidylglycerophosphate (14-methylpentadecanoyl, iso-C16)  (cytosol)
   Genes: WGQ_RS12275 or WGQ_RS14890 or WP_001160187.1

116. isohexadecanoyl-Phosphatidylglycerophosphate phosphohydrolase (PGPPI16), EC 3.1.3.27
   Water + Phosphatidylglycerophosphate (14-methylpentadecanoyl, iso-C16) -> Phosphatidylglycerol (14-methylpentadecanoyl, iso-C16) + hydrogenphosphate  (cytosol)
   Genes: (WGQ_RS19380 or WP_000154044.1) or (WP_001256540.1 or WGQ_RS15380)

117. isohexadecanoyl-CDPdiacylglycerol-serine O-phosphatidyltransferase (PSSAI16), EC 2.7.8.8
   CDP-1,2-diisohexadecanoylglycerol (14-methyl-pentadecanoyl, iso-C16) + L-serine -> CMP + proton + Phosphatidylserine (14-methyl-pentadecanoyl, iso-C16)  (cytosol)
   Genes: WGQ_RS08810

118. isohexadecanoyl-phosphatidylserine decarboxylase (PSDI16), EC 4.1.1.65
   proton + Phosphatidylserine (14-methyl-pentadecanoyl, iso-C16) -> Carbon dioxide + Phosphatidylethanolamine (14-methyl-pentadecanoyl, iso-C16)  (cytosol)
   Genes: WGQ_RS00985

119. isoheptadecanoyl-glycerol-3-phosphate O-acyltransferase (G3PATI17), EC 2.3.1.15
   Glycerol 3-phosphate + fa11coa, Iso-C17:0 CoA Isoheptadecanoyl-CoA -> 1-isoheptadecanoyl-sn-glycerol 3-phosphate (15-methyl-hexadecanoyl, iso-C17) + Coenzyme A  (cytosol)
   Genes: (WP_001544110.1 or WGQ_RS01615) or (WGQ_RS06515 and WGQ_RS16265)

120. isoheptadecanoyl-1-acylglycerol-3-phosphate O-acyltransferase (ACOAAGPATI17), EC 2.3.1.51
   1-isoheptadecanoyl-sn-glycerol 3-phosphate (15-methyl-hexadecanoyl, iso-C17) + fa11coa, Iso-C17:0 CoA Isoheptadecanoyl-CoA -> Coenzyme A + 1,2-diisoheptadecanoyl-sn-glycerol 3-phosphate (15-methyl-hexadecanoyl, iso-C17)  (cytosol)
   Genes: WP_000965722.1 or WGQ_RS06705

121. isoheptadecanoyl-phosphatidate cytidylyltransferase (DASYNI17), EC 2.7.7.41
   CTP + proton + 1,2-diisoheptadecanoyl-sn-glycerol 3-phosphate (15-methyl-hexadecanoyl, iso-C17) -> CDP-1,2-diisoheptadecanoylglycerol (15-methyl-hexadecanoyl, iso-C17) + Diphosphate  (cytosol)
   Genes: WGQ_RS21010 or WP_032144348.1 or WGQ_RS14885

122. isoheptadecanoyl-CDPdiacylglycerolsn-glycerol-3-phosphate 3-phosphatidyltransferase (PGSAI17), EC 2.7.8.5
   CDP-1,2-diisoheptadecanoylglycerol (15-methyl-hexadecanoyl, iso-C17) + Glycerol 3-phosphate -> CMP + proton + Phosphatidylglycerophosphate (15-methyl-hexadecanoyl, iso-C17)  (cytosol)
   Genes: WGQ_RS14890 or WP_001160187.1 or WGQ_RS12275

123. isoheptadecanoyl-Phosphatidylglycerophosphate phosphohydrolase (PGPPI17), EC 3.1.3.27
   Water + Phosphatidylglycerophosphate (15-methyl-hexadecanoyl, iso-C17) -> Phosphatidylglycerol (15-methyl-hexadecanoyl, iso-C17) + hydrogenphosphate  (cytosol)
   Genes: (WGQ_RS19380 or WP_000154044.1) or (WP_001256540.1 or WGQ_RS15380)

124. isoheptadecanoyl-CDPdiacylglycerol-serine O-phosphatidyltransferase (PSSAI17), EC 2.7.8.8
   CDP-1,2-diisoheptadecanoylglycerol (15-methyl-hexadecanoyl, iso-C17) + L-serine -> CMP + proton + Phosphatidylserine (15-methyl-hexadecanoyl, iso-C17)  (cytosol)
   Genes: WGQ_RS08810

125. isoheptadecanoyl-phosphatidylserine decarboxylase (PSDI17), EC 4.1.1.65
   proton + Phosphatidylserine (15-methyl-hexadecanoyl, iso-C17) -> Carbon dioxide + Phosphatidylethanolamine (15-methyl-hexadecanoyl, iso-C17)  (cytosol)
   Genes: WGQ_RS00985

126. Glycerol-3-Phosphate Dehydrogenase (NAD) (G3PD1), EC 1.1.1.94
   Glycerol 3-phosphate + Nicotinamide adenine dinucleotide <-> Dihydroxyacetone phosphate + proton + Nicotinamide adenine dinucleotide - reduced  (cytosol)
   Genes: WGQ_RS03825 or WGQ_RS03825

127. Alkaline Phosphatase (ALKP), EC 3.1.3.1
   Dihydroxyacetone phosphate + Water -> glycerone + hydrogenphosphate  (cytosol)
   Genes: (WP_001514974.1 or WGQ_RS19545) or WP_000985541.1

128. Acyl-CoA:glycerone-phosphate O-acyltransferase (GPOAT)
   Acyl coenzyme A + Dihydroxyacetone phosphate <-> 1-acylglycerone 3-phosphate(2-) + Coenzyme A + proton  (cytosol)
   Genes: WP_001122777.1 or WGQ_RS01765

129. glycerol-3-phosphate dehydrogenase (NADP) (G3PD2), EC 1.1.1.94
   Glycerol 3-phosphate + Nicotinamide adenine dinucleotide phosphate -> Dihydroxyacetone phosphate + proton + Nicotinamide adenine dinucleotide phosphate - reduced  (cytosol)
   Genes: WGQ_RS03825 or WGQ_RS03825

130. glycerol-3-phosphate dehydrogenase (ubiquinone-8) (G3PD5), EC 1.1.99.5
   Glycerol 3-phosphate + Ubiquinone-8 -> Dihydroxyacetone phosphate + Ubiquinol-8  (cytosol)
   Genes: WP_001401234.1

131. glycerol-3-phosphate dehydrogenase (menaquinone-8) (G3PD6), EC 1.1.99.5
   Glycerol 3-phosphate + Menaquinone 8 -> Dihydroxyacetone phosphate + Menaquinol 8  (cytosol)
   Genes: WGQ_RS04760 or ((WP_001209902.1 or WGQ_RS10405) and (WP_000857257.1 or WGQ_RS10410))

132. glycerol-3-phosphate dehydrogenase (demethylmenaquinone-8) (G3PD7), EC 1.1.99.5
   2-Demethylmenaquinone 8 + Glycerol 3-phosphate -> 2-Demethylmenaquinol 8 + Dihydroxyacetone phosphate  (cytosol)
   Genes: WGQ_RS04760 or ((WGQ_RS10410 or WP_000857257.1) and (WP_001209902.1 or WGQ_RS10405))

133. glycerol 3 phosphate dehydrogenase FAD irreversible (G3PD8i)
   Flavin adenine dinucleotide oxidized + Glycerol 3-phosphate -> Dihydroxyacetone phosphate + Flavin adenine dinucleotide reduced  (cytosol)
   Genes: (WP_001209902.1 or WGQ_RS10405) or WGQ_RS04760 or (WP_000857257.1 or WGQ_RS10410) or WP_001401234.1

134. Phosphatidylserine syntase (n-C14:0) (PSSA140), EC 2.7.8.8
   CDP-1,2-ditetradecanoylglycerol + L-serine -> CMP + proton + phosphatidylserine (ditetradecanoyl, n-C14:0)  (cytosol)
   Genes: WGQ_RS08810

135. Phosphatidylserine decarboxylase (n-C14:0) (PSD140), EC 4.1.1.65
   proton + phosphatidylserine (ditetradecanoyl, n-C14:0) -> Carbon dioxide + phosphatidylethanolamine (ditetradecanoyl, n-C14:0)  (cytosol)
   Genes: WGQ_RS00985

136. N-Acyl-L-amino-acid amidohydrolase (ALAAH)
   N-Acyl-L-amino acid + Water <-> R total + proton + L-2-Amino acid  (cytosol)
   Genes: WP_001277801.1

137. 6-carboxyhexanoate-CoA ligase (CHCOAL), EC 6.2.1.14
   ATP + Coenzyme A + Pimelate -> AMP + Pimeloyl-CoA + Diphosphate  (cytosol)

138. diacylglycerol kinase (n-C12:0) (DAGK120), EC 2.7.1.107
   1,2-Diacyl-sn-glycerol (didodecanoyl, n-C12:0) + ATP -> ADP + proton + 1,2-didodecanoyl-sn-glycerol 3-phosphate  (cytosol)
   Genes: WP_000002907.1 or WGQ_RS01610

139. diacylglycerol kinase (n-C14:0) (DAGK140), EC 2.7.1.107
   1,2-Diacyl-sn-glycerol (ditetradecanoyl, n-C14:0) + ATP -> ADP + proton + 1,2-ditetradecanoyl-sn-glycerol 3-phosphate  (cytosol)
   Genes: WP_000002907.1 or WGQ_RS01610

140. diacylglycerol kinase (n-C14:1) (DAGK141), EC 2.7.1.107
   1,2-Diacyl-sn-glycerol (ditetradec-7-enoyl, n-C14:1) + ATP -> ADP + proton + 1,2-ditetradec-7-enoyl-sn-glycerol 3-phosphate  (cytosol)
   Genes: WGQ_RS01610 or WP_000002907.1

141. diacylglycerol kinase (n-C16:0) (DAGK160), EC 2.7.1.107
   1,2-Diacyl-sn-glycerol (dihexadecanoyl, n-C16:0) + ATP -> ADP + proton + 1,2-dihexadecanoyl-sn-glycerol 3-phosphate  (cytosol)
   Genes: WP_000002907.1 or WGQ_RS01610

142. diacylglycerol kinase (n-C16:1) (DAGK161), EC 2.7.1.107
   1,2-Diacyl-sn-glycerol (dihexadec-9-enoyl, n-C16:1) + ATP -> ADP + proton + 1,2-dihexadec-9-enoyl-sn-glycerol 3-phosphate  (cytosol)
   Genes: WGQ_RS01610 or WP_000002907.1

143. diacylglycerol kinase (n-C18:0) (DAGK180), EC 2.7.1.107
   1,2-Diacyl-sn-glycerol (dioctadecanoyl, n-C18:0) + ATP -> ADP + proton + 1,2-dioctadecanoyl-sn-glycerol 3-phosphate  (cytosol)
   Genes: WGQ_RS01610 or WP_000002907.1

144. diacylglycerol kinase (n-C18:1) (DAGK181), EC 2.7.1.107
   1,2-Diacyl-sn-glycerol (dioctadec-11-enoyl, n-C18:1) + ATP -> ADP + proton + 1,2-dioctadec-11-enoyl-sn-glycerol 3-phosphate  (cytosol)
   Genes: WGQ_RS01610 or WP_000002907.1

145. Ethanolamine-Phosphate Cytidylyltransferase (EPCTX), EC 2.7.7.14
   (2-Aminoethyl)phosphonate + CTP + proton -> CMP-2-aminoethylphosphonate + Diphosphate  (cytosol)
   Genes: WGQ_RS18450

146. Glycerophosphodiester Phosphodiesterase (Glycerophosphocholine) (GPDDA1), EC 3.1.4.2, 3.1.4.46
   sn-Glycero-3-phosphocholine + Water -> Choline + Glycerol 3-phosphate + proton  (cytosol)
   Genes: (WP_000779105.1 or WGQ_RS04645 or WP_000073590.1) or WGQ_RS10420

147. Choline dehydrogenase (NADP) (CHOLDH)
   Choline + Nicotinamide adenine dinucleotide phosphate <-> betaine aldehyde + proton + Nicotinamide adenine dinucleotide phosphate - reduced  (cytosol)
   Genes: WGQ_RS14585 or WGQ_RS19800 or WGQ_RS00470 or WGQ_RS03925 or WP_000855625.1 or WGQ_RS15565

148. Phosphatidylcholine:Sterol O-Acyltransferase (HMR_0634), EC 2.3.1.43
   cholesterol + Phosphatidylcholine -> lysophosphatidylcholine + cholesterol ester  (cytosol)
   Genes: WP_000524942.1 or WP_000118826.1 or WGQ_RS17795

149. Lysolecithin 2,3-acylmutase (LPCHOL23AM)
   2-Acyl-Sn-Glycero-3-Phosphocholine <-> lysophosphatidylcholine  (cytosol)
   Genes: WGQ_RS05925 or WP_000071134.1

150. anteisoheptadecanoyl-Diacylglycerol kinase (IAHDGK), EC 2.7.1.107
   1,2-Dianteisoheptadecanoyl-sn-glycerol + ATP -> ADP + proton + 1,2-dianteisoheptadecanoyl-sn-glycerol 3-phosphate (14-methyl-hexadecanoyl, anteiso-C17)  (cytosol)
   Genes: WP_000002907.1 or WGQ_RS01610

151. anteisopentadecanoyl-Diacylglycerol kinase (IAPDGK), EC 2.7.1.107
   1,2-Dianteisopentadecanoyl-sn-glycerol + ATP -> ADP + proton + 1,2-dianteisopentadecanoyl-sn-glycerol 3-phosphate (12-methyl-tetradecanoyl, anteiso-C15)  (cytosol)
   Genes: WP_000002907.1 or WGQ_RS01610

152. isoheptadecanoyl-Diacylglycerol kinase (IHDGK), EC 2.7.1.107
   1,2-Diisoheptadecanoyl-sn-glycerol + ATP -> ADP + proton + 1,2-diisoheptadecanoyl-sn-glycerol 3-phosphate (15-methyl-hexadecanoyl, iso-C17)  (cytosol)
   Genes: WGQ_RS01610 or WP_000002907.1

153. isohexadecanoyl-Diacylglycerol kinase (IHXDGK), EC 2.7.1.107
   1,2-Diisohexadecanoyl-sn-glycerol + ATP -> ADP + proton + 1,2-diisohexadecanoyl-sn-glycerol 3-phosphate (14-methyl-pentadecanoyl, iso-C16)  (cytosol)
   Genes: WGQ_RS01610 or WP_000002907.1

154. isopentadecanoyl-Diacylglycerol kinase (IPDGK), EC 2.7.1.107
   1,2-Diisopentadecanoyl-sn-glycerol + ATP -> ADP + proton + 1,2-diisopentadecanoyl-sn-glycerol 3-phosphate (13-methyl-tetradecanoyl, iso-C15)  (cytosol)
   Genes: WP_000002907.1 or WGQ_RS01610

155. isotetradecanoyl-Diacylglycerol kinase (ITDGK), EC 2.7.1.107
   1,2-Diisotetradecanoyl-sn-glycerol + ATP -> ADP + proton + 1,2-diisotetradecanoyl-sn-glycerol 3-phosphate (12-methyl-tridecanoyl, iso-C14)  (cytosol)
   Genes: WP_000002907.1 or WGQ_RS01610

156. Lysophospholipase L1 (2-acylglycerophosphoethanolamine, n-C12:0) (LPLIPAL1E120), EC 3.1.1.5
   1-Acyl-sn-glycero-3-phosphoethanolamine (n-C12:0) + Water -> laurate + sn-Glycero-3-phosphoethanolamine + proton  (cytosol)
   Genes: WP_000487654.1 or WGQ_RS02825

157. Glycerophosphodiester phosphodiesterase (Glycerophosphoethanolamine) (GPDDA2), EC 3.1.4.46
   sn-Glycero-3-phosphoethanolamine + Water -> Ethanolamine + Glycerol 3-phosphate + proton  (cytosol)
   Genes: (WP_000073590.1 or WGQ_RS04645 or WP_000779105.1) or WGQ_RS10420

158. Lysophospholipase L1 (2-acylglycerophosphoethanolamine, n-C14:0) (LPLIPAL1E140), EC 3.1.1.5
   1-Acyl-sn-glycero-3-phosphoethanolamine (n-C14:0) + Water -> sn-Glycero-3-phosphoethanolamine + proton + tetradecanoate (n-C14:0)  (cytosol)
   Genes: WP_000487654.1 or WGQ_RS02825

159. Lysophospholipase L1 (2-acylglycerophosphoethanolamine, n-C14:1) (LPLIPAL1E141), EC 3.1.1.5
   1-Acyl-sn-glycero-3-phosphoethanolamine (n-C14:1) + Water -> sn-Glycero-3-phosphoethanolamine + proton + tetradecenoate (n-C14:1)  (cytosol)
   Genes: WP_000487654.1 or WGQ_RS02825

160. Lysophospholipase L1 (2-acylglycerophosphoethanolamine, n-C16:0) (LPLIPAL1E160), EC 3.1.1.5
   1-Acyl-sn-glycero-3-phosphoethanolamine (n-C16:0) + Water -> sn-Glycero-3-phosphoethanolamine + proton + Hexadecanoate (n-C16:0)  (cytosol)
   Genes: WP_000487654.1 or WGQ_RS02825

161. Lysophospholipase L1 (2-acylglycerophosphoethanolamine, n-C16:1) (LPLIPAL1E161), EC 3.1.1.5
   1-Acyl-sn-glycero-3-phosphoethanolamine (n-C16:1) + Water -> sn-Glycero-3-phosphoethanolamine + proton + Hexadecenoate (n-C16:1)  (cytosol)
   Genes: WGQ_RS02825 or WP_000487654.1

162. Lysophospholipase L1 (2-acylglycerophosphoethanolamine, n-C18:0) (LPLIPAL1E180), EC 3.1.1.5
   1-Acyl-sn-glycero-3-phosphoethanolamine (n-C18:0) + Water -> sn-Glycero-3-phosphoethanolamine + proton + octadecanoate (n-C18:0)  (cytosol)
   Genes: WGQ_RS02825 or WP_000487654.1

163. Lysophospholipase L1 (2-acylglycerophosphoethanolamine, n-C18:1) (LPLIPAL1E181), EC 3.1.1.5
   1-Acyl-sn-glycero-3-phosphoethanolamine (n-C18:1) + Water -> sn-Glycero-3-phosphoethanolamine + proton + octadecenoate (n-C18:1)  (cytosol)
   Genes: WP_000487654.1 or WGQ_RS02825

164. Lysophospholipase L1 (2-acylglycerophosphoglycerol, n-C12:0) (LPLIPAL1G120), EC 3.1.1.5
   1-Acyl-sn-glycero-3-phosphoglycerol (n-C12:0) + Water -> laurate + Glycerophosphoglycerol + proton  (cytosol)
   Genes: WP_000487654.1 or WGQ_RS02825

165. Glycerophosphodiester phosphodiesterase (Glycerophosphoglycerol) (GPDDA4), EC 3.1.4.46
   Glycerophosphoglycerol + Water -> Glycerol 3-phosphate + Glycerol + proton  (cytosol)
   Genes: (WP_000779105.1 or WP_000073590.1 or WGQ_RS04645) or WGQ_RS10420

166. Lysophospholipase L1 (2-acylglycerophosphoglycerol, n-C14:0) (LPLIPAL1G140), EC 3.1.1.5
   1-Acyl-sn-glycero-3-phosphoglycerol (n-C14:0) + Water -> Glycerophosphoglycerol + proton + tetradecanoate (n-C14:0)  (cytosol)
   Genes: WP_000487654.1 or WGQ_RS02825

167. Lysophospholipase L1 (2-acylglycerophosphoglycerol, n-C14:1) (LPLIPAL1G141), EC 3.1.1.5
   1-Acyl-sn-glycero-3-phosphoglycerol (n-C14:1) + Water -> Glycerophosphoglycerol + proton + tetradecenoate (n-C14:1)  (cytosol)
   Genes: WP_000487654.1 or WGQ_RS02825

168. Lysophospholipase L1 (2-acylglycerophosphoglycerol, n-C16:0) (LPLIPAL1G160), EC 3.1.1.5
   1-Acyl-sn-glycero-3-phosphoglycerol (n-C16:0) + Water -> Glycerophosphoglycerol + proton + Hexadecanoate (n-C16:0)  (cytosol)
   Genes: WP_000487654.1 or WGQ_RS02825

169. Lysophospholipase L1 (2-acylglycerophosphoglycerol, n-C16:1) (LPLIPAL1G161), EC 3.1.1.5
   1-Acyl-sn-glycero-3-phosphoglycerol (n-C16:1) + Water -> Glycerophosphoglycerol + proton + Hexadecenoate (n-C16:1)  (cytosol)
   Genes: WGQ_RS02825 or WP_000487654.1

170. Lysophospholipase L1 (2-acylglycerophosphoglycerol, n-C18:0) (LPLIPAL1G180), EC 3.1.1.5
   1-Acyl-sn-glycero-3-phosphoglycerol (n-C18:0) + Water -> Glycerophosphoglycerol + proton + octadecanoate (n-C18:0)  (cytosol)
   Genes: WGQ_RS02825 or WP_000487654.1

171. Lysophospholipase L1 (2-acylglycerophosphoglycerol, n-C18:1) (LPLIPAL1G181), EC 3.1.1.5
   1-Acyl-sn-glycero-3-phosphoglycerol (n-C18:1) + Water -> Glycerophosphoglycerol + proton + octadecenoate (n-C18:1)  (cytosol)
   Genes: WP_000487654.1 or WGQ_RS02825

172. Lysophospholipase L2 (2-acylglycerophosphotidate, n-C12:0) (LPLIPAL2A120), EC 3.1.1.5
   2-dodecanoyl-sn-glycerol 3-phosphate + Water -> laurate + Glycerol 3-phosphate + 2 proton  (cytosol)
   Genes: WP_000487654.1 or WGQ_RS02825

173. Lysophospholipase L2 (2-acylglycerophosphotidate, n-C14:0) (LPLIPAL2A140), EC 3.1.1.5
   2-tetradecanoyl-sn-glycerol 3-phosphate + Water -> Glycerol 3-phosphate + 2 proton + tetradecanoate (n-C14:0)  (cytosol)
   Genes: WGQ_RS02825 or WP_000487654.1

174. Lysophospholipase L2 (2-acylglycerophosphotidate, n-C14:1) (LPLIPAL2A141), EC 3.1.1.5
   2-tetradec-7-enoyl-sn-glycerol 3-phosphate + Water -> Glycerol 3-phosphate + 2 proton + tetradecenoate (n-C14:1)  (cytosol)
   Genes: WGQ_RS02825 or WP_000487654.1

175. Lysophospholipase L2 (2-acylglycerophosphotidate, n-C16:0) (LPLIPAL2A160), EC 3.1.1.5
   2-hexadecanoyl-sn-glycerol 3-phosphate + Water -> Glycerol 3-phosphate + 2 proton + Hexadecanoate (n-C16:0)  (cytosol)
   Genes: WGQ_RS02825 or WP_000487654.1

176. Lysophospholipase L2 (2-acylglycerophosphotidate, n-C16:1) (LPLIPAL2A161), EC 3.1.1.5
   2-hexadec-9-enoyl-sn-glycerol 3-phosphate + Water -> Glycerol 3-phosphate + 2 proton + Hexadecenoate (n-C16:1)  (cytosol)
   Genes: WP_000487654.1 or WGQ_RS02825

177. Lysophospholipase L2 (2-acylglycerophosphotidate, n-C18:0) (LPLIPAL2A180), EC 3.1.1.5
   2-octadecanoyl-sn-glycerol 3-phosphate + Water -> Glycerol 3-phosphate + 2 proton + octadecanoate (n-C18:0)  (cytosol)
   Genes: WGQ_RS02825 or WP_000487654.1

178. Lysophospholipase L2 (2-acylglycerophosphotidate, n-C18:1) (LPLIPAL2A181), EC 3.1.1.5
   2-octadec-11-enoyl-sn-glycerol 3-phosphate + Water -> Glycerol 3-phosphate + 2 proton + octadecenoate (n-C18:1)  (cytosol)
   Genes: WGQ_RS02825 or WP_000487654.1

179. Lysophospholipase L2 (2-acylglycerophosphoethanolamine, n-C12:0) (LPLIPAL2E120), EC 3.1.1.5
   2-Acyl-sn-glycero-3-phosphoethanolamine (n-C12:0) + Water -> laurate + sn-Glycero-3-phosphoethanolamine + proton  (cytosol)
   Genes: WP_000487654.1 or WGQ_RS02825

180. Lysophospholipase L2 (2-acylglycerophosphoethanolamine, n-C14:0) (LPLIPAL2E140), EC 3.1.1.5
   2-Acyl-sn-glycero-3-phosphoethanolamine (n-C14:0) + Water -> sn-Glycero-3-phosphoethanolamine + proton + tetradecanoate (n-C14:0)  (cytosol)
   Genes: WP_000487654.1 or WGQ_RS02825

181. Lysophospholipase L2 (2-acylglycerophosphoethanolamine, n-C14:1) (LPLIPAL2E141), EC 3.1.1.5
   2-Acyl-sn-glycero-3-phosphoethanolamine (n-C14:1) + Water -> sn-Glycero-3-phosphoethanolamine + proton + tetradecenoate (n-C14:1)  (cytosol)
   Genes: WP_000487654.1 or WGQ_RS02825

182. Lysophospholipase L2 (2-acylglycerophosphoethanolamine, n-C16:0) (LPLIPAL2E160), EC 3.1.1.5
   2-Acyl-sn-glycero-3-phosphoethanolamine (n-C16:0) + Water -> sn-Glycero-3-phosphoethanolamine + proton + Hexadecanoate (n-C16:0)  (cytosol)
   Genes: WGQ_RS02825 or WP_000487654.1

183. Lysophospholipase L2 (2-acylglycerophosphoethanolamine, n-C16:1) (LPLIPAL2E161), EC 3.1.1.5
   2-Acyl-sn-glycero-3-phosphoethanolamine (n-C16:1) + Water -> sn-Glycero-3-phosphoethanolamine + proton + Hexadecenoate (n-C16:1)  (cytosol)
   Genes: WP_000487654.1 or WGQ_RS02825

184. Lysophospholipase L2 (2-acylglycerophosphoethanolamine, n-C18:0) (LPLIPAL2E180), EC 3.1.1.5
   2-Acyl-sn-glycero-3-phosphoethanolamine (n-C18:0) + Water -> sn-Glycero-3-phosphoethanolamine + proton + octadecanoate (n-C18:0)  (cytosol)
   Genes: WP_000487654.1 or WGQ_RS02825

185. Lysophospholipase L2 (2-acylglycerophosphoethanolamine, n-C18:1) (LPLIPAL2E181), EC 3.1.1.5
   2-Acyl-sn-glycero-3-phosphoethanolamine (n-C18:1) + Water -> sn-Glycero-3-phosphoethanolamine + proton + octadecenoate (n-C18:1)  (cytosol)
   Genes: WP_000487654.1 or WGQ_RS02825

186. Lysophospholipase L2 (2-acylglycerophosphoglycerol, n-C12:0) (LPLIPAL2G120), EC 3.1.1.5
   2-Acyl-sn-glycero-3-phosphoglycerol (n-C12:0) + Water -> laurate + Glycerophosphoglycerol + proton  (cytosol)
   Genes: WGQ_RS02825 or WP_000487654.1

187. Lysophospholipase L2 (2-acylglycerophosphoglycerol, n-C14:0) (LPLIPAL2G140), EC 3.1.1.5
   2-Acyl-sn-glycero-3-phosphoglycerol (n-C14:0) + Water -> Glycerophosphoglycerol + proton + tetradecanoate (n-C14:0)  (cytosol)
   Genes: WP_000487654.1 or WGQ_RS02825

188. Lysophospholipase L2 (2-acylglycerophosphoglycerol, n-C14:1) (LPLIPAL2G141), EC 3.1.1.5
   2-Acyl-sn-glycero-3-phosphoglycerol (n-C14:1) + Water -> Glycerophosphoglycerol + proton + tetradecenoate (n-C14:1)  (cytosol)
   Genes: WGQ_RS02825 or WP_000487654.1

189. Lysophospholipase L2 (2-acylglycerophosphoglycerol, n-C16:0) (LPLIPAL2G160), EC 3.1.1.5
   2-Acyl-sn-glycero-3-phosphoglycerol (n-C16:0) + Water -> Glycerophosphoglycerol + proton + Hexadecanoate (n-C16:0)  (cytosol)
   Genes: WGQ_RS02825 or WP_000487654.1

190. Lysophospholipase L2 (2-acylglycerophosphoglycerol, n-C16:1) (LPLIPAL2G161), EC 3.1.1.5
   2-Acyl-sn-glycero-3-phosphoglycerol (n-C16:1) + Water -> Glycerophosphoglycerol + proton + Hexadecenoate (n-C16:1)  (cytosol)
   Genes: WGQ_RS02825 or WP_000487654.1

191. Lysophospholipase L2 (2-acylglycerophosphoglycerol, n-C18:0) (LPLIPAL2G180), EC 3.1.1.5
   2-Acyl-sn-glycero-3-phosphoglycerol (n-C18:0) + Water -> Glycerophosphoglycerol + proton + octadecanoate (n-C18:0)  (cytosol)
   Genes: WP_000487654.1 or WGQ_RS02825

192. Lysophospholipase L2 (2-acylglycerophosphoglycerol, n-C18:1) (LPLIPAL2G181), EC 3.1.1.5
   2-Acyl-sn-glycero-3-phosphoglycerol (n-C18:1) + Water -> Glycerophosphoglycerol + proton + octadecenoate (n-C18:1)  (cytosol)
   Genes: WGQ_RS02825 or WP_000487654.1

193. Serine-phosphoethanolamine ethanolaminephosphohydrolase (SERPEAPH)
   Water + Serine phosphoethanolamine <-> O-phosphonatoethanaminium(1-) + proton + L-serine  (cytosol)
   Genes: WGQ_RS06640

194. Phosphoethanolamine Cytidyltransferase (PETHCT), EC 2.7.7.14
   CTP + O-phosphonatoethanaminium(1-) + proton -> CDP-ethanolamine(1-) + Diphosphate  (cytosol)
   Genes: WGQ_RS18450

195. Alkyl Acylglycerol Phosphoethanolamine Transferase (AGLPET)
   1-alkyl 2-acylglycerol + CDP-ethanolamine(1-) + proton -> 1-alkyl 2-acylglycerol 3-phosphoethanolamine + CMP + Water  (cytosol)
   Genes: WGQ_RS21435 or WP_000964131.1

196. S-Adenosyl-L-Methionine:Ethanolamine-Phosphate N-Methyltransferase (r0480), EC 2.1.1.103
   S-Adenosyl-L-methionine + O-phosphonatoethanaminium(1-) <-> N-methylethanolaminium phosphate(1-) + S-Adenosyl-L-homocysteine + proton  (cytosol)
   Genes: WP_000139042.1

197. CTP:N-methylethanolamine-phosphate cytidylyltransferase (MEAPCT)
   N-methylethanolaminium phosphate(1-) + CTP + proton <-> CDP-N-methylethanolamine + Diphosphate  (cytosol)
   Genes: WGQ_RS08125 or WP_000246138.1